Path2Models BMID000000140700: Ubiquinone and other terpenoid-quinone biosynthesis
Organism: Burkholderia pseudomallei (strain K96243)
24 reactions and 26 genes.
The model assigns no subsystems; reactions are grouped by the KEGG pathway of their KEGG reaction, so a group may be only a fragment of its pathway. Arrows are two-way because the pipeline did not curate directions.

- H(+) + 2-methoxy-6-(all-trans-octaprenyl)phenol + S-adenosyl-L-homocysteine ⇌ S-adenosyl-L-methionine + 3-(all-trans-octaprenyl)benzene-1,2-diol in the intracellular. S-adenosyl-L-methionine:3-(all-trans-octaprenyl)benzene-1,2-diol 2-O-methyltransferase (EC 2.1.1.222, 2.1.1.64), encoded by BPSL2523 or MetaCyc_GJNI_2588_MONOMER.
- 3-(all-trans-octaprenyl)benzene-1,2-diol + H2O + NADP(+) ⇌ H(+) + 2-octaprenylphenol + dioxygen + NADPH in the intracellular. R04987 (EC 1.14.13.-), encoded by BPSL0640 or MetaCyc_GJNI_653_MONOMER.
- H(+) + 4-hydroxy-3-octaprenylbenzoate ⇌ CO(2) + 2-octaprenylphenol in the intracellular. 3-octaprenyl-4-hydroxybenzoate carboxy-lyase (EC 4.1.1.-), encoded by BPSL2631 or BPSL3076 or MetaCyc_GJNI_2703_MONOMER or MetaCyc_GJNI_3160_MONOMER.
- H(+) + 4-Hydroxy-3-polyprenylbenzoate ⇌ CO(2) + 2-Polyprenylphenol in the intracellular. 4-hydroxy-3-polyprenylbenzoate carboxy-lyase (EC 4.1.1.-), encoded by BPSL2631 or BPSL3076.
- H2O + NADP(+) + 2-Polyprenyl-6-hydroxyphenol ⇌ H(+) + dioxygen + 2-Polyprenylphenol + NADPH in the intracellular. 2-polyprenylphenol,NADPH:oxygen oxidoreductase (6-hydroxylating), encoded by BPSL0640.
- CO(2) + homogentisate ⇌ 3-(4-hydroxyphenyl)pyruvate + dioxygen in the intracellular. 4-Hydroxyphenylpyruvate:oxygen oxidoreductase (hydroxylating,decarboxylating) (EC 1.13.11.27), encoded by BPSL3239 or BPSS0339 or MetaCyc_GJNI_3334_MONOMER.
- 2-oxoglutarate + L-tyrosine zwitterion ⇌ 3-(4-hydroxyphenyl)pyruvate + L-glutamate in the intracellular. L-tyrosine:2-oxoglutarate aminotransferase (EC 2.6.1.1, 2.6.1.5, 2.6.1.57, 2.6.1.9), encoded by BPSL0518 or BPSL1724 or BPSL3138 or BPSS0355 or BPSS0808 or BPSS2200.
- H2O + NADP(+) + 2-Polyprenyl-3-methyl-5-hydroxy-6-methoxy-1,4-benzoquinone ⇌ H(+) + dioxygen + NADPH + 2-Polyprenyl-3-methyl-6-methoxy-1,4-benzoquinone in the intracellular. R08775 (EC 1.14.13.-), encoded by BPSL3035.
- S-adenosyl-L-homocysteine + 2-Polyprenyl-3-methyl-6-methoxy-1,4-benzoquinone ⇌ S-adenosyl-L-methionine + 2-Polyprenyl-6-methoxy-1,4-benzoquinone in the intracellular. R08774 (EC 2.1.1.201), encoded by BPSL0637.
- H2O + 2-Polyprenyl-6-methoxy-1,4-benzoquinone ⇌ dioxygen + 2-Polyprenyl-6-methoxyphenol in the intracellular. R08773 (EC 1.14.13.-), encoded by BPSL2893.
- H(+) + S-adenosyl-L-homocysteine + 2-Polyprenyl-6-methoxyphenol ⇌ S-adenosyl-L-methionine + 2-Polyprenyl-6-hydroxyphenol in the intracellular. S-adenosyl-L-methionine:3-polyprenylcatechol 1-O-methyltransferase (EC 2.1.1.222), encoded by BPSL2523.
- S-adenosyl-L-homocysteine + Ubiquinone ⇌ S-adenosyl-L-methionine + 2-Polyprenyl-3-methyl-5-hydroxy-6-methoxy-1,4-benzoquinone in the intracellular. R08781 (EC 2.1.1.114, 2.1.1.64), encoded by BPSL2523.
- H(+) + S-adenosyl-L-homocysteine + Ubiquinone-8 ⇌ S-adenosyl-L-methionine + 5-hydroxy-6-methoxy-3-methyl-2-octaprenyl-1,4-benzoquinone in the intracellular. R05614 (EC 2.1.1.64), encoded by BPSL2523.
- H(+) + Phylloquinone + S-adenosyl-L-homocysteine ⇌ S-adenosyl-L-methionine + demethylphylloquinone in the intracellular. R06859 (EC 2.1.1.163), encoded by BPSL0637.
- H(+) + S-adenosyl-L-homocysteine + Menaquinone ⇌ S-adenosyl-L-methionine + 2-Demethylmenaquinone in the intracellular. S-adenosyl-L-methione:demethylmenaquinone methyltransferase (EC 2.1.1.163), encoded by BPSL0637.
- H(+) + S-adenosyl-L-homocysteine + 2-Octaprenyl-3-methyl-6-methoxy-1,4-benzoquinone ⇌ S-adenosyl-L-methionine + 6-methoxy-2-octaprenyl-1,4-benzoquinone in the intracellular. methyltransferase (EC 2.1.1.163, 2.1.1.201), encoded by BPSL0637.
- 2-methoxy-6-(all-trans-octaprenyl)phenol + dioxygen + NADPH ⇌ 6-methoxy-2-octaprenyl-1,4-benzoquinone + H2O + NADP(+) in the intracellular. R04989 (EC 1.14.13.-), encoded by BPSL2893.
- H(+) + H2O + NADP(+) + 2-Hexaprenyl-3-methyl-5-hydroxy-6-methoxy-1,4-benzoquinone ⇌ H(+) + dioxygen + NADPH + 2-Hexaprenyl-3-methyl-6-methoxy-1,4-benzoquinone in the intracellular. R04984 (EC 1.14.13.-), encoded by BPSL3035.
- H(+) + NADH(2-) + Menaquinone ⇌ NAD(+) + Menaquinol in the intracellular. NADH:menaquinone oxidoreductase (EC 1.6.5.2), encoded by BPSS0188.
- H(+) + NADH(2-) + Phylloquinone ⇌ phyllohydroquinone + NAD(+) in the intracellular. NADH:phylloquinone oxidoreductase (EC 1.6.5.2), encoded by BPSS0188.
- 4-hydroxybenzoate + pyruvate ⇌ chorismate(2-) in the intracellular. chorismate pyruvate-lyase (4-hydroxybenzoate-forming) (EC 4.1.3.40), encoded by BPSL1088.
- chorismate(2-) ⇌ isochorismate(2-) in the intracellular. chorismate hydroxymutase (EC 5.4.4.2, 5.4.99.6), encoded by BPSS0581 or MetaCyc_GJNI_4131_MONOMER.
- H(+) + diphosphate(3-) + 4-Hydroxy-3-polyprenylbenzoate ⇌ 4-hydroxybenzoate + all-trans-Polyprenyl diphosphate in the intracellular. Polyisopentenylpyrolinate:4-hydroxybenzoate nonaprenyltransferase (EC 2.5.1.-, 2.5.1.39), encoded by BPSL2861.
- 4-hydroxybenzoate + all-trans-Octaprenyl diphosphate ⇌ diphosphate(3-) + 4-hydroxy-3-octaprenylbenzoate in the intracellular. all-trans-octaprenyl-diphosphate:4-hydroxybenzoate 3-octaprenyltransferase (EC 2.5.1.-, 2.5.1.39), encoded by BPSL2861 or MetaCyc_GJNI_2937_MONOMER.

Genes: BPSL2523, MetaCyc_GJNI_2588_MONOMER, BPSL0640, MetaCyc_GJNI_653_MONOMER, BPSL2631, BPSL3076, MetaCyc_GJNI_2703_MONOMER, MetaCyc_GJNI_3160_MONOMER, BPSL1088, BPSS0581, MetaCyc_GJNI_4131_MONOMER, BPSL3239, BPSS0339, MetaCyc_GJNI_3334_MONOMER, BPSL2861, MetaCyc_GJNI_2937_MONOMER, BPSL0637, BPSL3035, BPSL2893, BPSS0188, BPSL0518, BPSL1724, BPSL3138, BPSS0355, BPSS0808, BPSS2200